A KEGG organism pathway
Organism: Flavobacterium psychrophilum Z2 (Prokaryotes > Bacteria > Bacteroidota > Flavobacterium)
Derived from the reference map by orthology, which does not show that the pathway is active here.

Reaction sequence 1 (genes listed for only part of it)
1) Acetyl-CoA <=> Acetoacetyl-CoA. 2 Acetyl-CoA <=> CoA + Acetoacetyl-CoA (R00238, EC 2.3.1.9). Catalysed by acetyl-CoA C-acetyltransferase: AMR72_03670, AMR72_17810.
2) Acetoacetyl-CoA + Acetyl-CoA => (S)-3-Hydroxy-3-methylglutaryl-CoA. (S)-3-Hydroxy-3-methylglutaryl-CoA + CoA <=> Acetyl-CoA + H2O + Acetoacetyl-CoA (R01978, EC 2.3.3.10). Catalysed by hydroxymethylglutaryl-CoA synthase: AMR72_11225.
3) (S)-3-Hydroxy-3-methylglutaryl-CoA => Acetoacetate + Acetyl-CoA. (S)-3-Hydroxy-3-methylglutaryl-CoA <=> Acetyl-CoA + Acetoacetate (R01360, EC 4.1.3.4). Catalysed by hydroxymethylglutaryl-CoA lyase: AMR72_04260.
4) Acetoacetate <=> (R)-3-Hydroxybutanoate. Reaction R01361. No gene is listed for this step.
5) From the product of step 3: Acetoacetate => Acetone. Reaction R01366. No gene is listed for this step.

Further reactions
  Succinate semialdehyde => Succinate. Succinate semialdehyde + NAD+ + H2O <=> Succinate + NADH + H+ (R00713, EC 1.2.1.16). Catalysed by succinate-semialdehyde dehydrogenase / glutarate-semialdehyde dehydrogenase: AMR72_00785, AMR72_02170.
  Succinate semialdehyde => Succinate. Succinate semialdehyde + NADP+ + H2O <=> Succinate + NADPH + H+ (R00714, EC 1.2.1.16, 1.2.1.79). Catalysed by succinate-semialdehyde dehydrogenase / glutarate-semialdehyde dehydrogenase: AMR72_00785, AMR72_02170.
  Acetoacetate <=> Acetoacetyl-CoA. Succinyl-CoA + Acetoacetate <=> Succinate + Acetoacetyl-CoA (R00410, EC 2.8.3.5). Catalysed by 3-oxoacid CoA-transferase subunit A: AMR72_09830; 3-oxoacid CoA-transferase subunit B: AMR72_09820.
  Succinate <=> Fumarate. Quinone + Succinate <=> Hydroquinone + Fumarate (R02164, EC 1.3.5.1). Catalysed by succinate dehydrogenase flavoprotein subunit: sdhA (AMR72_11240); succinate dehydrogenase iron-sulfur subunit: AMR72_11245; succinate dehydrogenase cytochrome b subunit: AMR72_11235.
  (R)-Acetoin <=> (R,R)-Butane-2,3-diol. (R,R)-Butane-2,3-diol + NAD+ <=> (R)-Acetoin + NADH + H+ (R02946, EC 1.1.1.4). Catalysed by (R,R)-butanediol dehydrogenase / meso-butanediol dehydrogenase / diacetyl reductase: AMR72_03865.
  Diacetyl => (R)-Acetoin. (R)-Acetoin + NAD+ <=> Diacetyl + NADH + H+ (R02855, EC 1.1.1.303). Catalysed by (R,R)-butanediol dehydrogenase / meso-butanediol dehydrogenase / diacetyl reductase: AMR72_03865.
  Diacetyl => (S)-Acetoin. Diacetyl + NADH + H+ <=> (S)-Acetoin + NAD+ (R09078, EC 1.1.1.304). Catalysed by meso-butanediol dehydrogenase / (S,S)-butanediol dehydrogenase / diacetyl reductase: AMR72_15635.
  (S)-Acetoin <=> (S,S)-Butane-2,3-diol. (S,S)-Butane-2,3-diol + NAD+ <=> (S)-Acetoin + NADH + H+ (R03707, EC 1.1.1.76). Catalysed by meso-butanediol dehydrogenase / (S,S)-butanediol dehydrogenase / diacetyl reductase: AMR72_15635.
  Crotonoyl-CoA => Butanoyl-CoA. Butanoyl-CoA + NAD+ <=> Crotonoyl-CoA + NADH + H+ (R01171, EC 1.3.1.44). Catalysed by enoyl-[acyl-carrier protein] reductase / trans-2-enoyl-CoA reductase (NAD+): AMR72_16905.
  Crotonoyl-CoA <=> (S)-3-Hydroxybutanoyl-CoA. (S)-3-Hydroxybutanoyl-CoA <=> Crotonoyl-CoA + H2O (R03026, EC 4.2.1.150). Catalysed by short-chain-enoyl-CoA hydratase: AMR72_09680.
  (S)-3-Hydroxybutanoyl-CoA <=> Acetoacetyl-CoA. (S)-3-Hydroxybutanoyl-CoA + NAD+ <=> Acetoacetyl-CoA + NADH + H+ (R01975, EC 1.1.1.35). Catalysed by 3-hydroxyacyl-CoA dehydrogenase: AMR72_16165.
  (S)-3-Hydroxybutanoyl-CoA <=> Acetoacetyl-CoA. (S)-3-Hydroxybutanoyl-CoA + NADP+ <=> Acetoacetyl-CoA + NADPH + H+ (R01976, EC 1.1.1.157). Catalysed by 3-hydroxybutyryl-CoA dehydrogenase: AMR72_16965.
  Maleic acid <=> Fumarate (R01087, EC 5.2.1.1). Catalysed by maleate isomerase: AMR72_01615.
  meso-2,3-Butanediol <=> (S)-Acetoin. meso-2,3-Butanediol + NAD+ <=> (S)-Acetoin + NADH + H+ (R10504, EC 1.1.1.-). Catalysed by (R,R)-butanediol dehydrogenase / meso-butanediol dehydrogenase / diacetyl reductase: AMR72_03865.
  meso-2,3-Butanediol <=> (R)-Acetoin. meso-2,3-Butanediol + NAD+ <=> (R)-Acetoin + NADH + H+ (R10505, EC 1.1.1.-). Catalysed by meso-butanediol dehydrogenase / (S,S)-butanediol dehydrogenase / diacetyl reductase: AMR72_15635.

Name of this pathway: Butanoate metabolism - Flavobacterium psychrophilum Z2
KEGG pathway fpsz00650
Class: Metabolism > Carbohydrate metabolism
